One subsystem of 1585.34 (Tjmoutinho/Lactobacillus), a genome-scale metabolic model of Lactobacillus delbrueckii subsp. bulgaricus: 3 reactions and 3 genes.
The model file names no subsystems; reactions are grouped by the subsystem or pathway that their identifiers have in BiGG, VMH, KEGG or MetaCyc, so a group may be only a fragment of its pathway.

- H2O + Cys-Gly <=> Glycine + L-Cysteine in the cytosol. L-cysteinylglycine dipeptidase (EC 3.4.11.1, 3.4.11.2, 3.4.11.23), encoded by 1585__SBML_DOTSBML_DOT__peg.511 or 1585__SBML_DOTSBML_DOT__peg.1337.
- L-Glutamate + Cys-Gly => H2O + GSH in the cytosol. glutathione gamma-glutamylaminopeptidase (EC 2.3.2.2, 3.4.19.13), no gene assigned.
- 2 GSH + H2S2O3 <=> H+ + Sulfite + Oxidized glutathione + H2S in the cytosol. Thiosulfate:thiol sulfurtransferase (EC 2.8.1.3), encoded by 1585__SBML_DOTSBML_DOT__peg.702.

Genes: 1585__SBML_DOTSBML_DOT__peg.511, 1585__SBML_DOTSBML_DOT__peg.1337, 1585__SBML_DOTSBML_DOT__peg.702

Subsystem: Glutathione metabolism